NAD metabolism in Enterococcus faecium UAA1007
Subsystem of AGORA2 Enterococcus faecium UAA1007, a genome-scale metabolic model of Enterococcus faecium UAA1007, version 2.01. It holds 10 reactions and 8 genes.

1. NAD Kinase (NADK), EC 2.7.1.23
   ATP + Nicotinamide adenine dinucleotide → ADP + proton + Nicotinamide adenine dinucleotide phosphate  (cytosol)
   Genes: U9M_RS04670

2. NAD kinase (dTTP) (NADK2), EC 2.7.1.23
   dTTP + Nicotinamide adenine dinucleotide → dTDP + proton + Nicotinamide adenine dinucleotide phosphate  (cytosol)
   Genes: U9M_RS04670

3. NADH peroxidase (NPR)
   Hydrogen peroxide + proton + Nicotinamide adenine dinucleotide - reduced → 2 Water + Nicotinamide adenine dinucleotide  (cytosol)
   Genes: U9M_RS06925

4. Purine-Nucleoside Phosphorylase (PNP), EC 2.4.2.-, 2.4.2.1
   hydrogenphosphate + N-Ribosylnicotinamide ⇌ proton + Nicotinamide + alpha-D-Ribose 1-phosphate  (cytosol)
   Genes: U9M_RS05645 or U9M_RS05640

5. nicotinamidase (NNAM), EC 3.5.1.19
   Water + Nicotinamide → Nicotinate + Ammonium  (cytosol)
   Genes: U9M_RS17145

6. NAPRTase (NAPRT), EC 2.4.2.11
   proton + Nicotinate + 5-Phospho-alpha-D-ribose 1-diphosphate → Nicotinate D-ribonucleotide + Diphosphate  (cytosol)
   Genes: U9M_RS04340

7. Nicotinate-Nucleotide Adenylyltransferase (NNATr), EC 2.7.7.1, 2.7.7.18
   ATP + proton + Nicotinate D-ribonucleotide → Deamino-NAD+ + Diphosphate  (cytosol)
   Genes: 1158545.3.2031_4.peg

8. NAD synthase (nh3) (NADS1), EC 6.3.1.5, 6.3.5.1
   ATP + Deamino-NAD+ + Ammonium → AMP + proton + Nicotinamide adenine dinucleotide + Diphosphate  (cytosol)
   Genes: 1158545.3.2678.peg

9. Nicotinate-nucleotide dimethylbenzimidazole phosphoribosyltransferase (NNDMBRT), EC 2.4.2.21
   5,6-Dimethylbenzimidazole + Nicotinate D-ribonucleotide → N1-(5-Phospho-alpha-D-ribosyl)-5,6-dimethylbenzimidazole + proton + Nicotinate  (cytosol)

10. nucleotide phosphatase (NP1_r), EC 2.4.2.1
   proton + Nicotinate + alpha-D-Ribose 1-phosphate ⇌ Nicotinate D-ribonucleoside + hydrogenphosphate  (cytosol)
   Genes: U9M_RS05640 or U9M_RS05645

Genes: U9M_RS04670, 1158545.3.2678.peg, U9M_RS04340, U9M_RS17145, 1158545.3.2031_4.peg, U9M_RS05640, U9M_RS05645, U9M_RS06925